# Cardiolipin Biosynthesis CL(16:0/22:5(7Z,10Z,13Z,16Z,19Z)/22:5(7Z,10Z,13Z,16Z,19Z)/18:1(9Z)) (SMP0077639, PW078655)

Organism: Bos taurus
Category: Metabolite Pathway / Metabolic
Propagated by homology from SMP0027441

## Reactions
1. NADH + Dihydroxyacetone phosphate + Hydrogen Ion => NAD + Glycerol 3-phosphate; catalysed by Glycerol-3-phosphate dehydrogenase [NAD(+)], cytoplasmic (GPD1)
2. Palmityl-CoA + Glycerol 3-phosphate => Coenzyme A + LPA(16:0/0:0); catalysed by Dihydroxyacetone phosphate acyltransferase (GNPAT)
3. Clupanodonoyl-CoA + LPA(16:0/0:0) => Coenzyme A + PA(16:0/22:5(7Z,10Z,13Z,16Z,19Z)); catalysed by 1-acyl-sn-glycerol-3-phosphate acyltransferase delta (AGPAT4)
4. Transport: PA(16:0/22:5(7Z,10Z,13Z,16Z,19Z)) [Mitochondrial Outer Membrane] => PA(16:0/22:5(7Z,10Z,13Z,16Z,19Z)) [Mitochondrial Inner Membrane]
5. PA(16:0/22:5(7Z,10Z,13Z,16Z,19Z)) + Cytidine triphosphate => CDP-DG(16:0/22:5(7Z,10Z,13Z,16Z,19Z)) + Pyrophosphate; catalysed by Phosphatidate cytidylyltransferase 2 (CDS2); EC 2.7.7.41
6. CDP-DG(16:0/22:5(7Z,10Z,13Z,16Z,19Z)) + Glycerol 3-phosphate => Cytidine monophosphate + PGP(16:0/22:5(7Z,10Z,13Z,16Z,19Z)); catalysed by CDP-diacylglycerol--glycerol-3-phosphate 3-phosphatidyltransferase, mitochondrial (PGS1); EC 2.7.8.5
7. Water + PGP(16:0/22:5(7Z,10Z,13Z,16Z,19Z)) => PG(16:0/22:5(7Z,10Z,13Z,16Z,19Z)) + Phosphate; catalysed by Protein tyrosine phosphatase, mitochondrial 1 (PTPMT1)
8. CDP-DG(22:5(7Z,10Z,13Z,16Z,19Z)/18:1(9Z)) + PG(16:0/22:5(7Z,10Z,13Z,16Z,19Z)) => Cytidine monophosphate + CL(16:0/22:5(7Z,10Z,13Z,16Z,19Z)/22:5(7Z,10Z,13Z,16Z,19Z)/18:1(9Z)); catalysed by CRLS1 protein (CRLS1)

## Linked pathways
Glycolysis via Dihydroxyacetone phosphate

## Proteins
Glycerol-3-phosphate dehydrogenase [NAD(+)], cytoplasmic (GPD1, Q5EA88); Phosphatidate cytidylyltransferase 2 (CDS2, A0JNC1); Dihydroxyacetone phosphate acyltransferase (GNPAT, A4IF87); CDP-diacylglycerol--glycerol-3-phosphate 3-phosphatidyltransferase, mitochondrial (PGS1, Q2KJ28); CRLS1 protein (CRLS1, A5PJS7); Protein tyrosine phosphatase, mitochondrial 1 (PTPMT1, Q2NKZ7); 1-acyl-sn-glycerol-3-phosphate acyltransferase delta (AGPAT4, Q5E9R2)

## Metabolites
CDP-DG(16:0/22:5(7Z,10Z,13Z,16Z,19Z)); CDP-DG(22:5(7Z,10Z,13Z,16Z,19Z)/18:1(9Z)); CL(16:0/22:5(7Z,10Z,13Z,16Z,19Z)/22:5(7Z,10Z,13Z,16Z,19Z)/18:1(9Z)); Clupanodonoyl-CoA; Coenzyme A; Cytidine monophosphate; Cytidine triphosphate; Dihydroxyacetone phosphate; Glycerol 3-phosphate; Hydrogen Ion; LPA(16:0/0:0); NAD; NADH; PA(16:0/22:5(7Z,10Z,13Z,16Z,19Z)); PG(16:0/22:5(7Z,10Z,13Z,16Z,19Z)); PGP(16:0/22:5(7Z,10Z,13Z,16Z,19Z)); Palmityl-CoA; Phosphate; Pyrophosphate; Water

## Summary
Cardiolipin (CL) is an important component of the inner mitochondrial membrane where it constitutes about 20% of the total lipid composition. It is essential for the optimal function of numerous enzymes that are involved in mitochondrial energy metabolism. (Wikipedia) Cardiolipin biosynthesis occurs mainly in the mitochondria, but there also exists an alternative synthesis route for CDP-diacylglycerol that takes place in the endoplasmic reticulum. This second route may supplement this pathway. All membrane-localized enzymes are coloured dark green in the image. First, dihydroxyacetone phosphate (or glycerone phosphate) from glycolysis is used by the cytosolic enzyme glycerol-3-phosphate dehydrogenase [NAD(+)] to synthesize sn-glycerol 3-phosphate. Second, the mitochondrial outer membrane enzyme glycerol-3-phosphate acyltransferase esterifies an acyl-group to the sn-1 position of sn-glycerol 3-phosphate to form 1-acyl-sn-glycerol 3-phosphate (lysophosphatidic acid or LPA). Third, the enzyme 1-acyl-sn-glycerol-3-phosphate acyltransferase converts LPA into phosphatidic acid (PA or 1,2-diacyl-sn-glycerol 3-phosphate) by esterifying an acyl-group to the sn-2 position of the glycerol backbone. PA is then transferred to the inner mitochondrial membrane to continue cardiolipin synthesis. Fourth, magnesium-dependent phosphatidate cytidylyltransferase catalyzes the conversion of PA into CDP-diacylglycerol. Fifth, CDP-diacylglycerol--glycerol-3-phosphate 3-phosphatidyltransferase synthesizes phosphatidylglycerophosphate (PGP). Sixth, phosphatidylglycerophosphatase and protein-tyrosine phosphatase dephosphorylates PGP to form phosphatidylglycerol (PG). Last, cardiolipin synthase catalyzes the synthesis of cardiolipin by transferring a phosphatidyl group from a second CDP-diacylglycerol to PG. It requires a divalent metal cation cofactor.

## References
PMID 22409430, PMID 16305752, PMID 19393038